Published model iNJ661: Vitamin B6 metabolism
Organism: Mycobacterium tuberculosis H37Rv
2 reactions and 1 gene.
The model file names no subsystems; reactions are grouped by the subsystem or pathway that their identifiers have in BiGG, VMH, KEGG or MetaCyc, so a group may be only a fragment of its pathway.

1. pyridoxine 5'-phosphate oxidase (PDX5PO)
   O2 + Pyridoxine 5'-phosphate ⇌ Hydrogen peroxide + Pyridoxal 5'-phosphate  (cytosol)
   Genes: pdxH [Rv2607]

2. pyridoxine oxidase (PYDXNO), EC 1.1.3.12, 1.4.3.5
   O2 + Pyridoxine ⇌ Hydrogen peroxide + Pyridoxal  (cytosol)
   Genes: pdxH [Rv2607]